520.1019 (emmamglass/ProbioticsAndWomensHealth): Steroid biosynthesis
Organism: Bordetella pertussis
4 reactions and 1 gene.
The model file names no subsystems; reactions are grouped by the subsystem or pathway that their identifiers have in BiGG, VMH, KEGG or MetaCyc, so a group may be only a fragment of its pathway.
Identifiers like bpar:BN117_0103 are KEGG genes, often of other species, which seem to stand in for this genome's matching genes.

1. 5alpha-cholest-7-en-3beta-ol, NAD(P)H:oxygen 5-oxidoreductase (rxn15679_c), EC 1.14.21.6
   Episterol + NADP ⇌ 5-Dehydroepisterol + NADPH + H+  (cytosol)
   Genes: bpar:BN117_0103

2. R07491 (rxn33738_c), EC 1.14.21.6, 1.3.3.-
   Episterol ⇌ 2 H+ + 5-Dehydroepisterol  (cytosol)
   Genes: bpar:BN117_0103

3. rxn07317 (rxn07317_c), EC 1.14.21.6
   delta7-Avenasterol ⇌ 5-Dehydroavenasterol + 2 H+  (cytosol)
   Genes: bpar:BN117_0103

4. Delta7-Sterol-C5(6)-Desaturase (rxn35629_c), EC 1.14.21.6
   Lathosterol + NADPH + O2 + H+ → Provitamin D3 + 2 H2O + NADP  (cytosol)
   Genes: bpar:BN117_0103